Transport reactions in Homo sapiens (part 23 of 23)
Subsystem of Generic genome-scale metabolic model of Homo sapiens (QuantitativeBiology/ai-hackathon-humangem), a genome-scale metabolic model of Homo sapiens. It holds 4018 reactions and 538 genes.

3901. Transport of 12-Hydroperoxyeicosa-5, 8, 10, 14-Tetraenoate, by Diffusion (MAR11569)
   12(S)-HPETE [extracellular] -> 12(S)-HPETE [cytosol]
   Evidence: PMID 17494091, 17164132, 8593700

3902. Transport of 15(S)-HPETE, Active Transport (MAR09963), EC 3.1.1.4
   15(S)-HPETE [cytosol] + ATP [cytosol] + H2O [cytosol] -> 15(S)-HPETE [extracellular] + ADP [cytosol] + H+ [cytosol] + Pi [cytosol]
   Evidence: PMID 23104810

3903. Transport of 15(S)-HPETE, Diffusion (MAR11570)
   15(S)-HPETE [extracellular] -> 15(S)-HPETE [cytosol]
   Evidence: PMID 17494091, 17164132, 8593700

3904. Transport of 5-Amino-4-Oxopentanoate, Proton Symport (MAR09985), EC 3.1.1.4
   5-aminolevulinate [cytosol] + 2 H+ [cytosol] <-> 5-aminolevulinate [extracellular] + 2 H+ [extracellular]
   Genes: SLC15A1
   Evidence: PMID 19789362

3905. 5-Aminolevulinate Transport in via Proton Symport (MAR11307)
   5-aminolevulinate [extracellular] + H+ [extracellular] -> 5-aminolevulinate [cytosol] + H+ [cytosol]
   Genes: SLC15A1 or SLC36A1
   Evidence: PMID 19789362

3906. transport of omega-muricholic acid (cytosol to extracellular) (MAR10082)
   ATP [cytosol] + H2O [cytosol] + omega-muricholic acid [cytosol] -> ADP [cytosol] + H+ [cytosol] + Pi [cytosol] + omega-muricholic acid [extracellular]
   Genes: ABCB11 or ABCC3
   Evidence: PMID 17404808, 19498215

3907. transport of omega-muricholic acid (cytosol to extracellular) (MAR10118)
   2 Na+ [extracellular] + omega-muricholic acid [extracellular] -> 2 Na+ [cytosol] + omega-muricholic acid [cytosol]
   Genes: SLC10A1
   Evidence: PMID 17404808, 19498215

3908. transport of dehydrocholic acid (cytosol to extracellular) (MAR10110)
   ATP [cytosol] + H2O [cytosol] + dehydrocholic acid [cytosol] -> ADP [cytosol] + H+ [cytosol] + Pi [cytosol] + dehydrocholic acid [extracellular]
   Genes: ABCB11 or ABCC3
   Evidence: PMID 17404808, 19498215

3909. transport of dehydrocholic acid (cytosol to extracellular) (MAR10120)
   2 Na+ [extracellular] + dehydrocholic acid [extracellular] -> 2 Na+ [cytosol] + dehydrocholic acid [cytosol]
   Genes: SLC10A1
   Evidence: PMID 17404808, 19498215

3910. transport of tauro-hyodeoxycholic acid (cytosol to extracellular) (MAR10125)
   ATP [cytosol] + H2O [cytosol] + tauro-hyodeoxycholic acid [cytosol] -> ADP [cytosol] + H+ [cytosol] + Pi [cytosol] + tauro-hyodeoxycholic acid [extracellular]
   Genes: ABCB11 or ABCC3
   Evidence: PMID 17404808, 19498215

3911. transport of tauro-hyodeoxycholic acid (cytosol to extracellular) (MAR10127)
   2 Na+ [extracellular] + tauro-hyodeoxycholic acid [extracellular] -> 2 Na+ [cytosol] + tauro-hyodeoxycholic acid [cytosol]
   Genes: SLC10A1
   Evidence: PMID 17404808, 19498215

3912. Transport of 11, 12-EET, FATP (MAR10146)
   11,12-EET [cytosol] + ATP [cytosol] + H2O [cytosol] -> 11,12-EET [extracellular] + ADP [cytosol] + H+ [cytosol] + Pi [cytosol]
   Evidence: PMID 23104810

3913. Transport of 11, 12-EET, Diffusion (MAR11574)
   11,12-EET [extracellular] -> 11,12-EET [cytosol]
   Evidence: PMID 17494091, 17164132, 8593700

3914. Transport of 14, 15-EET, Active Transport (MAR10147)
   14,15-EET [cytosol] + ATP [cytosol] + H2O [cytosol] -> 14,15-EET [extracellular] + ADP [cytosol] + H+ [cytosol] + Pi [cytosol]
   Evidence: PMID 9831619, 5555776, 23104810

3915. Transport of 14, 15-EET, Diffusion (MAR11575)
   14,15-EET [extracellular] -> 14,15-EET [cytosol]
   Evidence: PMID 17494091, 17164132, 8593700

3916. Transport of 12S-HHT, FATP (MAR10154)
   12(S)-HHT [cytosol] + ATP [cytosol] + H2O [cytosol] -> 12(S)-HHT [extracellular] + ADP [cytosol] + H+ [cytosol] + Pi [cytosol]
   Evidence: PMID 24653705, 9831619, 5555776, 23104810

3917. Transport of 12S-HHT by Diffusion (MAR11576)
   12(S)-HHT [extracellular] -> 12(S)-HHT [cytosol]
   Evidence: PMID 17494091, 17164132, 8593700

3918. Transport of 15-Hydroxy- (8Z, 11Z, 13E)-Eicosatrienoate, Active Transport (MAR10165)
   15(S)-HETrE [cytosol] + ATP [cytosol] + H2O [cytosol] -> 15(S)-HETrE [extracellular] + ADP [cytosol] + H+ [cytosol] + Pi [cytosol]
   Evidence: PMID 24653705, 9831619, 5555776, 23104810

3919. Transport of 15-Hydroxy- (8Z, 11Z, 13E)-Eicosatrienoate, Active (MAR11578)
   15(S)-HETrE [extracellular] + ATP [cytosol] + H2O [cytosol] -> 15(S)-HETrE [cytosol] + ADP [cytosol] + H+ [cytosol] + Pi [cytosol]
   Genes: SLC27A5 or SLC27A6 or SLC27A1 or SLC27A2 or SLC27A3 or SLC27A4
   Evidence: PMID 16868315, 17901542, 16357361, 17495600

3920. Transport of 15(S)-HEPE, Active Transport (MAR10171)
   15(S)-HEPE [cytosol] + ATP [cytosol] + H2O [cytosol] -> 15(S)-HEPE [extracellular] + ADP [cytosol] + H+ [cytosol] + Pi [cytosol]
   Evidence: PMID 24653705, 9831619, 5555776, 23104810

3921. Transport of 15(S)-HEPE, Diffusion (MAR11579)
   15(S)-HEPE [extracellular] -> 15(S)-HEPE [cytosol]
   Evidence: PMID 17494091, 17164132, 8593700

3922. Transport of 14, 15-DIHETE, Active Transport (MAR10173)
   14,15-DiHETE [cytosol] + ATP [cytosol] + H2O [cytosol] -> 14,15-DiHETE [extracellular] + ADP [cytosol] + H+ [cytosol] + Pi [cytosol]
   Evidence: PMID 24653705, 9831619, 5555776, 23104810

3923. Transport of 14, 15-DIHETE, Diffusion (MAR11580)
   14,15-DiHETE [extracellular] -> 14,15-DiHETE [cytosol]
   Evidence: PMID 17494091, 17164132, 8593700

3924. Transport of Thromboxane B2 (MAR10407)
   ATP [cytosol] + H2O [cytosol] + thromboxane B2 [cytosol] -> ADP [cytosol] + H+ [cytosol] + Pi [cytosol] + thromboxane B2 [extracellular]
   Evidence: PMID 15070098

3925. Transport of L-Normetanephrine (MAR10479)
   normetanephrine [extracellular] <-> normetanephrine [cytosol]
   Evidence: PMID 24870542

3926. L-Normetanephrine Seceretion via Secretory Vesicle (ATP Driven) (MAR11314)
   2 ATP [cytosol] + 2 H2O [cytosol] + 3 normetanephrine [cytosol] -> 2 ADP [cytosol] + 2 H+ [cytosol] + 3 normetanephrine [extracellular] + 2 Pi [cytosol]
   Evidence: PMID 21749716

3927. N-Acetylneuraminate Proton Symport (MAR11308), EC 3.1.4.12
   H+ [extracellular] + N-acetylneuraminate [extracellular] -> H+ [cytosol] + N-acetylneuraminate [cytosol]
   Evidence: PMID 21749716

3928. N-Acetylneuraminate Export (MAR11323)
   N-acetylneuraminate [cytosol] -> N-acetylneuraminate [extracellular]
   Evidence: PMID 25901891

3929. ABC-type xenobiotic transporter (MAR11587), EC 7.6.2.2, 7.6.2.1
   ATP [cytosol] + H2O [cytosol] + 1-Docosahexenoylglycerophosphocholine (Delta 4, 7, 10, 13, 16, 19), Sn1-Lpc (22:6) [cytosol] -> ADP [cytosol] + H+ [cytosol] + Pi [cytosol] + 1-Docosahexenoylglycerophosphocholine (Delta 4, 7, 10, 13, 16, 19), Sn1-Lpc (22:6) [extracellular]
   Genes: ABCB4 or ATP8B1 or ATP8B2 or ABCA1 or ATP10A
   Evidence: PMID 9070263, 11355874, 25947375

3930. ABC-type xenobiotic transporter (MAR11674), EC 7.6.2.2, 7.6.2.1
   1-Docosahexenoylglycerophosphocholine (Delta 4, 7, 10, 13, 16, 19), Sn1-Lpc (22:6) [extracellular] -> 1-Docosahexenoylglycerophosphocholine (Delta 4, 7, 10, 13, 16, 19), Sn1-Lpc (22:6) [cytosol]
   Evidence: PMID 10856719

3931. Transport of 2-Linoleoylglycerophosphocholine (MAR11588), EC 7.6.2.2, 7.6.2.1
   ATP [cytosol] + H2O [cytosol] + 2-Linoleoylglycerophosphocholine [cytosol] -> ADP [cytosol] + H+ [cytosol] + Pi [cytosol] + 2-Linoleoylglycerophosphocholine [extracellular]
   Genes: ABCB4 or ATP8B1 or ATP8B2 or ABCA1 or ATP10A
   Evidence: PMID 9070263, 11355874, 25947375

3932. Transport of 2-Linoleoylglycerophosphocholine, Vescicular (MAR11653)
   2-Linoleoylglycerophosphocholine [extracellular] -> 2-Linoleoylglycerophosphocholine [cytosol]
   Evidence: PMID 10856719

3933. Transport of 2-Oleoylglycerophosphocholine (MAR11589), EC 7.6.2.2, 7.6.2.1
   ATP [cytosol] + H2O [cytosol] + 2-Oleoylglycerophosphocholine [cytosol] -> ADP [cytosol] + H+ [cytosol] + Pi [cytosol] + 2-Oleoylglycerophosphocholine [extracellular]
   Genes: ABCB4 or ATP8B1 or ATP8B2 or ABCA1 or ATP10A
   Evidence: PMID 9070263, 11355874, 25947375

3934. Transport of 2-Oleoylglycerophosphocholine, Vescicular (MAR11654)
   2-Oleoylglycerophosphocholine [extracellular] -> 2-Oleoylglycerophosphocholine [cytosol]
   Evidence: PMID 10856719

3935. Transport of 2-Stearoylglycerophosphocholine (MAR11590), EC 7.6.2.2, 7.6.2.1
   ATP [cytosol] + H2O [cytosol] + 2-Stearoylglycerophosphocholine [cytosol] -> ADP [cytosol] + H+ [cytosol] + Pi [cytosol] + 2-Stearoylglycerophosphocholine [extracellular]
   Genes: ABCB4 or ATP8B1 or ATP8B2 or ABCA1 or ATP10A
   Evidence: PMID 9070263, 11355874, 25947375

3936. Transport of 2-Stearoylglycerophosphocholine, Vescicular (MAR11655)
   2-Stearoylglycerophosphocholine [extracellular] -> 2-Stearoylglycerophosphocholine [cytosol]
   Evidence: PMID 10856719

3937. Transport of 1-Arachidonoyl-Glycero-3-Phosphocholine (MAR11591), EC 7.6.2.2, 7.6.2.1
   ATP [cytosol] + H2O [cytosol] + 1-Arachidonoyl-Glycero-3-Phosphocholine [cytosol] -> ADP [cytosol] + H+ [cytosol] + Pi [cytosol] + 1-Arachidonoyl-Glycero-3-Phosphocholine [extracellular]
   Genes: ABCB4 or ATP8B1 or ATP8B2 or ABCA1 or ATP10A
   Evidence: PMID 9070263, 11355874, 25947375

3938. Transport of 1-Arachidonoyl-Glycero-3-Phosphocholine, Vescicular (MAR11656)
   1-Arachidonoyl-Glycero-3-Phosphocholine [extracellular] -> 1-Arachidonoyl-Glycero-3-Phosphocholine [cytosol]
   Evidence: PMID 10856719

3939. Transport of 1-Docosahexaenoylglycerophosphocholine (MAR11592), EC 7.6.2.2, 7.6.2.1
   ATP [cytosol] + H2O [cytosol] + 1-Docosahexaenoylglycerophosphocholine [cytosol] -> ADP [cytosol] + H+ [cytosol] + Pi [cytosol] + 1-Docosahexaenoylglycerophosphocholine [extracellular]
   Genes: ABCB4 or ATP8B1 or ATP8B2 or ABCA1 or ATP10A
   Evidence: PMID 9070263, 11355874, 25947375

3940. Transport of 1-Docosahexaenoylglycerophosphocholine, Vescicular (MAR11657)
   1-Docosahexaenoylglycerophosphocholine [extracellular] -> 1-Docosahexaenoylglycerophosphocholine [cytosol]
   Evidence: PMID 10856719

3941. Transport of 1-Eicosadienoylglycerophosphocholine (Delta 11, 14) (MAR11593), EC 7.6.2.2, 7.6.2.1
   ATP [cytosol] + H2O [cytosol] + 1-Eicosadienoylglycerophosphocholine (Delta 11,14) [cytosol] -> ADP [cytosol] + H+ [cytosol] + Pi [cytosol] + 1-Eicosadienoylglycerophosphocholine (Delta 11,14) [extracellular]
   Genes: ABCB4 or ATP8B1 or ATP8B2 or ABCA1 or ATP10A
   Evidence: PMID 9070263, 11355874, 25947375

3942. Transport of 1-Eicosadienoylglycerophosphocholine (Delta 11, 14), Vescicular (MAR11658)
   1-Eicosadienoylglycerophosphocholine (Delta 11,14) [extracellular] -> 1-Eicosadienoylglycerophosphocholine (Delta 11,14) [cytosol]
   Evidence: PMID 10856719

3943. Transport of 1-Eicosatrienoylglycerophosphocholine (Delta 11, 14, 17) (MAR11594), EC 7.6.2.2, 7.6.2.1
   ATP [cytosol] + H2O [cytosol] + 1-Eicosatrienoylglycerophosphocholine (Delta 11, 14, 17) [cytosol] -> ADP [cytosol] + H+ [cytosol] + Pi [cytosol] + 1-Eicosatrienoylglycerophosphocholine (Delta 11, 14, 17) [extracellular]
   Genes: ABCB4 or ATP8B1 or ATP8B2 or ABCA1 or ATP10A
   Evidence: PMID 9070263, 11355874, 25947375

3944. transport of 1-Eicosatrienoylglycerophosphocholine (cytosol to extracellular) (MAR11659)
   1-Eicosatrienoylglycerophosphocholine (Delta 11, 14, 17) [extracellular] -> 1-Eicosatrienoylglycerophosphocholine (Delta 11, 14, 17) [cytosol]
   Evidence: PMID 10856719

3945. Transport of 1-Heptadecanoylglycerophosphocholine (MAR11595), EC 7.6.2.2, 7.6.2.1
   ATP [cytosol] + H2O [cytosol] + 1-Heptadecanoylglycerophosphocholine [cytosol] -> ADP [cytosol] + H+ [cytosol] + Pi [cytosol] + 1-Heptadecanoylglycerophosphocholine [extracellular]
   Genes: ABCB4 or ATP8B1 or ATP8B2 or ABCA1 or ATP10A
   Evidence: PMID 9070263, 11355874, 25947375

3946. Transport of 1-Heptadecanoylglycerophosphocholine, Vescicular (MAR11660)
   1-Heptadecanoylglycerophosphocholine [extracellular] -> 1-Heptadecanoylglycerophosphocholine [cytosol]
   Evidence: PMID 10856719

3947. Transport of 1-Linoleoylglycerophosphocholine (Delta 9, 12) (MAR11596), EC 7.6.2.2, 7.6.2.1
   ATP [cytosol] + H2O [cytosol] + 1-Linoleoylglycerophosphocholine (Delta 9,12) [cytosol] -> ADP [cytosol] + H+ [cytosol] + Pi [cytosol] + 1-Linoleoylglycerophosphocholine (Delta 9,12) [extracellular]
   Genes: ABCB4 or ATP8B1 or ATP8B2 or ABCA1 or ATP10A
   Evidence: PMID 9070263, 11355874, 25947375

3948. Transport of 1-Linoleoylglycerophosphocholine (Delta 9, 12), Vescicular (MAR11661), EC 7.6.2.2, 7.6.2.1
   1-Linoleoylglycerophosphocholine (Delta 9,12) [extracellular] -> 1-Linoleoylglycerophosphocholine (Delta 9,12) [cytosol]
   Evidence: PMID 10856719

3949. Transport of 1-Myristoylglycerophosphocholine (MAR11597), EC 7.6.2.2, 7.6.2.1
   ATP [cytosol] + H2O [cytosol] + 1-Myristoylglycerophosphocholine [cytosol] -> ADP [cytosol] + H+ [cytosol] + Pi [cytosol] + 1-Myristoylglycerophosphocholine [extracellular]
   Genes: ABCB4 or ATP8B1 or ATP8B2 or ABCA1 or ATP10A
   Evidence: PMID 9070263, 11355874, 25947375

3950. Transport of 1-Myristoylglycerophosphocholine, Vescicular (MAR11662)
   1-Myristoylglycerophosphocholine [extracellular] -> 1-Myristoylglycerophosphocholine [cytosol]
   Evidence: PMID 10856719

3951. Transport of 1-Pentadecanoylglycerophosphocholine, Sn1-Lpc (15:0) (MAR11598), EC 7.6.2.2, 7.6.2.1
   ATP [cytosol] + H2O [cytosol] + 1-Pentadecanoylglycerophosphocholine, Sn1-Lpc (15:0) [cytosol] -> ADP [cytosol] + H+ [cytosol] + Pi [cytosol] + 1-Pentadecanoylglycerophosphocholine, Sn1-Lpc (15:0) [extracellular]
   Genes: ABCB4 or ATP8B1 or ATP8B2 or ABCA1 or ATP10A
   Evidence: PMID 9070263, 11355874, 25947375

3952. Transport of 1-Pentadecanoylglycerophosphocholine, Sn1-Lpc (15:0), Vescicular (MAR11663)
   1-Pentadecanoylglycerophosphocholine, Sn1-Lpc (15:0) [extracellular] -> 1-Pentadecanoylglycerophosphocholine, Sn1-Lpc (15:0) [cytosol]
   Evidence: PMID 10856719

3953. transport of 1-Octadeca-Trienoylglycerophosphocholine (cytosol to extracellular) (MAR11599), EC 7.6.2.2, 7.6.2.1
   ATP [cytosol] + H2O [cytosol] + 1-Octadeca-Trienoylglycerophosphocholine, Sn1-Lpc (18:3, Delta 9, 12, 15) [cytosol] -> ADP [cytosol] + H+ [cytosol] + Pi [cytosol] + 1-Octadeca-Trienoylglycerophosphocholine, Sn1-Lpc (18:3, Delta 9, 12, 15) [extracellular]
   Genes: ABCB4 or ATP8B1 or ATP8B2 or ABCA1 or ATP10A
   Evidence: PMID 9070263, 11355874, 25947375

3954. transport of 1-Octadeca-Trienoylglycerophosphocholine (cytosol to extracellular) (MAR11664)
   1-Octadeca-Trienoylglycerophosphocholine, Sn1-Lpc (18:3, Delta 9, 12, 15) [extracellular] -> 1-Octadeca-Trienoylglycerophosphocholine, Sn1-Lpc (18:3, Delta 9, 12, 15) [cytosol]
   Evidence: PMID 10856719

3955. transport of 1-Octadeca-Trienoylglycerophosphocholine (cytosol to extracellular) (MAR11600), EC 7.6.2.2, 7.6.2.1
   ATP [cytosol] + H2O [cytosol] + 1-Octadeca-Trienoylglycerophosphocholine, Sn1-Lpc (18:3, Delta 6, 9, 12) [cytosol] -> ADP [cytosol] + H+ [cytosol] + Pi [cytosol] + 1-Octadeca-Trienoylglycerophosphocholine, Sn1-Lpc (18:3, Delta 6, 9, 12) [extracellular]
   Genes: ABCB4 or ATP8B1 or ATP8B2 or ABCA1 or ATP10A
   Evidence: PMID 9070263, 11355874, 25947375

3956. transport of 1-Octadeca-Trienoylglycerophosphocholine (cytosol to extracellular) (MAR11665)
   1-Octadeca-Trienoylglycerophosphocholine, Sn1-Lpc (18:3, Delta 6, 9, 12) [extracellular] -> 1-Octadeca-Trienoylglycerophosphocholine, Sn1-Lpc (18:3, Delta 6, 9, 12) [cytosol]
   Evidence: PMID 10856719

3957. Transport of 1-NoNADecanoylglycerophosphocholine, Sn1-Lpc (19:0) (MAR11601), EC 7.6.2.2, 7.6.2.1
   ATP [cytosol] + H2O [cytosol] + 1-Nonadecanoylglycerophosphocholine, Sn1-Lpc (19:0) [cytosol] -> ADP [cytosol] + H+ [cytosol] + Pi [cytosol] + 1-Nonadecanoylglycerophosphocholine, Sn1-Lpc (19:0) [extracellular]
   Genes: ABCB4 or ATP8B1 or ATP8B2 or ABCA1 or ATP10A
   Evidence: PMID 9070263, 11355874, 25947375

3958. Transport of 1-NoNADecanoylglycerophosphocholine, Sn1-Lpc (19:0), Vescicular (MAR11666), EC 7.6.2.2, 7.6.2.1
   1-Nonadecanoylglycerophosphocholine, Sn1-Lpc (19:0) [extracellular] -> 1-Nonadecanoylglycerophosphocholine, Sn1-Lpc (19:0) [cytosol]
   Evidence: PMID 10856719

3959. Transport of 1-Eicosenoylglycerophosphocholine (Delta 11) , Sn1-Lpc (20:1) (MAR11602), EC 7.6.2.2, 7.6.2.1
   ATP [cytosol] + H2O [cytosol] + 1-Eicosenoylglycerophosphocholine (Delta 11) ,Sn1-Lpc (20:1) [cytosol] -> ADP [cytosol] + H+ [cytosol] + Pi [cytosol] + 1-Eicosenoylglycerophosphocholine (Delta 11) ,Sn1-Lpc (20:1) [extracellular]
   Genes: ABCB4 or ATP8B1 or ATP8B2 or ABCA1 or ATP10A
   Evidence: PMID 9070263, 11355874, 25947375

3960. transport of 1-Eicosenoylglycerophosphocholine... (cytosol to extracellular) (MAR11667), EC 7.6.2.2, 7.6.2.1
   1-Eicosenoylglycerophosphocholine (Delta 11) ,Sn1-Lpc (20:1) [extracellular] -> 1-Eicosenoylglycerophosphocholine (Delta 11) ,Sn1-Lpc (20:1) [cytosol]
   Evidence: PMID 10856719

3961. ABC-type xenobiotic transporter (MAR11603), EC 7.6.2.2, 7.6.2.1
   ATP [cytosol] + H2O [cytosol] + 1-Dihomo-Linolenoylglycerophosphocholine (20:3, Delta 8, 11, 14), Lysopc A C20:3 [cytosol] -> ADP [cytosol] + H+ [cytosol] + Pi [cytosol] + 1-Dihomo-Linolenoylglycerophosphocholine (20:3, Delta 8, 11, 14), Lysopc A C20:3 [extracellular]
   Genes: ABCB4 or ATP8B1 or ATP8B2 or ABCA1 or ATP10A
   Evidence: PMID 9070263, 11355874, 25947375

3962. ABC-type xenobiotic transporter (MAR11668), EC 7.6.2.2, 7.6.2.1
   1-Dihomo-Linolenoylglycerophosphocholine (20:3, Delta 8, 11, 14), Lysopc A C20:3 [extracellular] -> 1-Dihomo-Linolenoylglycerophosphocholine (20:3, Delta 8, 11, 14), Lysopc A C20:3 [cytosol]
   Evidence: PMID 10856719

3963. transport of 1-Eicosatetraenoylglycerophosphocholine... (cytosol to extracellular) (MAR11604), EC 7.6.2.2, 7.6.2.1
   ATP [cytosol] + H2O [cytosol] + 1-Eicosatetraenoylglycerophosphocholine (Delta 8, 11, 14, 17), Sn1-Lpc (20:4) [cytosol] -> ADP [cytosol] + H+ [cytosol] + Pi [cytosol] + 1-Eicosatetraenoylglycerophosphocholine (Delta 8, 11, 14, 17), Sn1-Lpc (20:4) [extracellular]
   Genes: ABCB4 or ATP8B1 or ATP8B2 or ABCA1 or ATP10A
   Evidence: PMID 9070263, 11355874, 25947375

3964. ABC-type xenobiotic transporter (MAR11669), EC 7.6.2.2, 7.6.2.1
   1-Eicosatetraenoylglycerophosphocholine (Delta 8, 11, 14, 17), Sn1-Lpc (20:4) [extracellular] -> 1-Eicosatetraenoylglycerophosphocholine (Delta 8, 11, 14, 17), Sn1-Lpc (20:4) [cytosol]
   Evidence: PMID 10856719

3965. ABC-type xenobiotic transporter (MAR11605), EC 7.6.2.2, 7.6.2.1
   ATP [cytosol] + H2O [cytosol] + 1-Eicosapentenoylglycerophosphocholine (Delta 5, 8, 11, 14, 17), Sn1-Lpc (20:5) [cytosol] -> ADP [cytosol] + H+ [cytosol] + Pi [cytosol] + 1-Eicosapentenoylglycerophosphocholine (Delta 5, 8, 11, 14, 17), Sn1-Lpc (20:5) [extracellular]
   Genes: ABCB4 or ATP8B1 or ATP8B2 or ABCA1 or ATP10A
   Evidence: PMID 9070263, 11355874, 25947375

3966. ABC-type xenobiotic transporter (MAR11670), EC 7.6.2.2, 7.6.2.1
   1-Eicosapentenoylglycerophosphocholine (Delta 5, 8, 11, 14, 17), Sn1-Lpc (20:5) [extracellular] -> 1-Eicosapentenoylglycerophosphocholine (Delta 5, 8, 11, 14, 17), Sn1-Lpc (20:5) [cytosol]
   Evidence: PMID 10856719

3967. transport of 1-Docosatetraenoylglycerophosphocholine... (cytosol to extracellular) (MAR11606), EC 7.6.2.2, 7.6.2.1
   ATP [cytosol] + H2O [cytosol] + 1-Docosatetraenoylglycerophosphocholine (Delta 7, 10, 13, 16), Sn1-Lpc (22:4) [cytosol] -> ADP [cytosol] + H+ [cytosol] + Pi [cytosol] + 1-Docosatetraenoylglycerophosphocholine (Delta 7, 10, 13, 16), Sn1-Lpc (22:4) [extracellular]
   Genes: ABCB4 or ATP8B1 or ATP8B2 or ABCA1 or ATP10A
   Evidence: PMID 9070263, 11355874, 25947375

3968. ABC-type xenobiotic transporter (MAR11671), EC 7.6.2.2, 7.6.2.1
   1-Docosatetraenoylglycerophosphocholine (Delta 7, 10, 13, 16), Sn1-Lpc (22:4) [extracellular] -> 1-Docosatetraenoylglycerophosphocholine (Delta 7, 10, 13, 16), Sn1-Lpc (22:4) [cytosol]
   Evidence: PMID 10856719

3969. ABC-type xenobiotic transporter (MAR11607), EC 7.6.2.2, 7.6.2.1
   ATP [cytosol] + H2O [cytosol] + 1-Docosapentenoylglycerophosphocholine (Delta 7, 10, 13, 16, 19), Sn1-Lpc (22:5)-W3 [cytosol] -> ADP [cytosol] + H+ [cytosol] + Pi [cytosol] + 1-Docosapentenoylglycerophosphocholine (Delta 7, 10, 13, 16, 19), Sn1-Lpc (22:5)-W3 [extracellular]
   Genes: ABCB4 or ATP8B1 or ATP8B2 or ABCA1 or ATP10A
   Evidence: PMID 9070263, 11355874, 25947375

3970. ABC-type xenobiotic transporter (MAR11672), EC 7.6.2.2, 7.6.2.1
   1-Docosapentenoylglycerophosphocholine (Delta 7, 10, 13, 16, 19), Sn1-Lpc (22:5)-W3 [extracellular] -> 1-Docosapentenoylglycerophosphocholine (Delta 7, 10, 13, 16, 19), Sn1-Lpc (22:5)-W3 [cytosol]
   Evidence: PMID 10856719

3971. ABC-type xenobiotic transporter (MAR11608), EC 7.6.2.2, 7.6.2.1
   ATP [cytosol] + H2O [cytosol] + 1-Docosapentenoylglycerophosphocholine (Delta 4, 7, 10, 13, 16), Sn1-Lpc (22:5)-W6 [cytosol] -> ADP [cytosol] + H+ [cytosol] + Pi [cytosol] + 1-Docosapentenoylglycerophosphocholine (Delta 4, 7, 10, 13, 16), Sn1-Lpc (22:5)-W6 [extracellular]
   Genes: ABCB4 or ATP8B1 or ATP8B2 or ABCA1 or ATP10A
   Evidence: PMID 9070263, 11355874, 25947375

3972. ABC-type xenobiotic transporter (MAR11673), EC 7.6.2.2, 7.6.2.1
   1-Docosapentenoylglycerophosphocholine (Delta 4, 7, 10, 13, 16), Sn1-Lpc (22:5)-W6 [extracellular] -> 1-Docosapentenoylglycerophosphocholine (Delta 4, 7, 10, 13, 16), Sn1-Lpc (22:5)-W6 [cytosol]
   Evidence: PMID 10856719

3973. Transport of 1-Lignocericylglycerophosphocholine (24:0), Lysopc A C24 (MAR11609), EC 7.6.2.2, 7.6.2.1
   ATP [cytosol] + H2O [cytosol] + 1-Lignocericylglycerophosphocholine (24:0), Lysopc A C24 [cytosol] -> ADP [cytosol] + H+ [cytosol] + Pi [cytosol] + 1-Lignocericylglycerophosphocholine (24:0), Lysopc A C24 [extracellular]
   Genes: ABCB4 or ATP8B1 or ATP8B2 or ABCA1 or ATP10A
   Evidence: PMID 9070263, 11355874, 25947375

3974. transport of 1-Lignocericylglycerophosphocholine (cytosol to extracellular) (MAR11675), EC 7.6.2.2, 7.6.2.1
   1-Lignocericylglycerophosphocholine (24:0), Lysopc A C24 [extracellular] -> 1-Lignocericylglycerophosphocholine (24:0), Lysopc A C24 [cytosol]
   Evidence: PMID 10856719

3975. Transport of 1-Oleoylglycerophosphocholine (Delta 9) (MAR11610), EC 7.6.2.2, 7.6.2.1
   ATP [cytosol] + H2O [cytosol] + 1-Oleoylglycerophosphocholine (Delta 9) [cytosol] -> ADP [cytosol] + H+ [cytosol] + Pi [cytosol] + 1-Oleoylglycerophosphocholine (Delta 9) [extracellular]
   Genes: ABCB4 or ATP8B1 or ATP8B2 or ABCA1 or ATP10A
   Evidence: PMID 9070263, 11355874, 25947375

3976. Transport of 1-Oleoylglycerophosphocholine (Delta 9), Vescicular (MAR11676), EC 7.6.2.2, 7.6.2.1
   1-Oleoylglycerophosphocholine (Delta 9) [extracellular] -> 1-Oleoylglycerophosphocholine (Delta 9) [cytosol]
   Evidence: PMID 10856719

3977. Transport of 1-Palmitoleoylglycerophosphocholine (Delta 9) (MAR11611), EC 7.6.2.2, 7.6.2.1
   ATP [cytosol] + H2O [cytosol] + 1-Palmitoleoylglycerophosphocholine (Delta 9) [cytosol] -> ADP [cytosol] + H+ [cytosol] + Pi [cytosol] + 1-Palmitoleoylglycerophosphocholine (Delta 9) [extracellular]
   Genes: ABCB4 or ATP8B1 or ATP8B2 or ABCA1 or ATP10A
   Evidence: PMID 9070263, 11355874, 25947375

3978. Transport of 1-Palmitoleoylglycerophosphocholine (Delta 9), Vescicular (MAR11678), EC 7.6.2.2, 7.6.2.1
   1-Palmitoleoylglycerophosphocholine (Delta 9) [extracellular] -> 1-Palmitoleoylglycerophosphocholine (Delta 9) [cytosol]
   Evidence: PMID 10856719

3979. Transport of 1-Stearoylglycerophosphocholine (MAR11612), EC 7.6.2.2, 7.6.2.1
   ATP [cytosol] + H2O [cytosol] + 1-Stearoylglycerophosphocholine [cytosol] -> ADP [cytosol] + H+ [cytosol] + Pi [cytosol] + 1-Stearoylglycerophosphocholine [extracellular]
   Genes: ABCB4 or ATP8B1 or ATP8B2 or ABCA1 or ATP10A
   Evidence: PMID 9070263, 11355874, 25947375

3980. Transport of 1-Stearoylglycerophosphocholine, Vescicular (MAR11679), EC 7.6.2.2, 7.6.2.1
   1-Stearoylglycerophosphocholine [extracellular] -> 1-Stearoylglycerophosphocholine [cytosol]
   Evidence: PMID 10856719

3981. Transport of 1-Didecanoylglycerophosphoethanolamine (C12:0 Pe) (MAR11613), EC 7.6.2.1
   ATP [cytosol] + H2O [cytosol] + 1-Didecanoylglycerophosphoethanolamine (C12:0 Pe) [cytosol] -> ADP [cytosol] + H+ [cytosol] + Pi [cytosol] + 1-Didecanoylglycerophosphoethanolamine (C12:0 Pe) [extracellular]
   Genes: ATP11A or ATP11C
   Evidence: PMID 25947375

3982. Transport of 1-Didecanoylglycerophosphoethanolamine (C12:0 Pe), Vescicular (MAR11680), EC 7.6.2.2, 7.6.2.1
   1-Didecanoylglycerophosphoethanolamine (C12:0 Pe) [extracellular] -> 1-Didecanoylglycerophosphoethanolamine (C12:0 Pe) [cytosol]
   Evidence: PMID 10856719

3983. Transport of 1-Tridecanoylglycerophosphoethanolamine (C13:0 Pe) (MAR11614), EC 7.6.2.1
   ATP [cytosol] + H2O [cytosol] + 1-Tridecanoylglycerophosphoethanolamine (C13:0 Pe) [cytosol] -> ADP [cytosol] + H+ [cytosol] + Pi [cytosol] + 1-Tridecanoylglycerophosphoethanolamine (C13:0 Pe) [extracellular]
   Genes: ATP11A or ATP11C
   Evidence: PMID 25947375

3984. Transport of 1-Tridecanoylglycerophosphoethanolamine (C13:0 Pe), Vescicular (MAR11681), EC 7.6.2.2, 7.6.2.1
   1-Tridecanoylglycerophosphoethanolamine (C13:0 Pe) [extracellular] -> 1-Tridecanoylglycerophosphoethanolamine (C13:0 Pe) [cytosol]
   Evidence: PMID 10856719

3985. Transport of 1-Myristoylglycerophosphoethanolamine (C14:0 Pe) (MAR11615), EC 7.6.2.1
   ATP [cytosol] + H2O [cytosol] + 1-Myristoylglycerophosphoethanolamine (C14:0 Pe) [cytosol] -> ADP [cytosol] + H+ [cytosol] + Pi [cytosol] + 1-Myristoylglycerophosphoethanolamine (C14:0 Pe) [extracellular]
   Genes: ATP11A or ATP11C
   Evidence: PMID 25947375

3986. Transport of 1-Myristoylglycerophosphoethanolamine (C14:0 Pe), Vescicular (MAR11682), EC 7.6.2.2, 7.6.2.1
   1-Myristoylglycerophosphoethanolamine (C14:0 Pe) [extracellular] -> 1-Myristoylglycerophosphoethanolamine (C14:0 Pe) [cytosol]
   Evidence: PMID 10856719

3987. Transport of 1-Pentadecanoylglycerophosphoethanolamine (C15:0 Pe) (MAR11616), EC 7.6.2.1
   ATP [cytosol] + H2O [cytosol] + 1-Pentadecanoylglycerophosphoethanolamine (C15:0 Pe) [cytosol] -> ADP [cytosol] + H+ [cytosol] + Pi [cytosol] + 1-Pentadecanoylglycerophosphoethanolamine (C15:0 Pe) [extracellular]
   Genes: ATP11A or ATP11C
   Evidence: PMID 25947375

3988. Transport of 1-Pentadecanoylglycerophosphoethanolamine (C15:0 Pe), Vescicular (MAR11683), EC 7.6.2.2, 7.6.2.1
   1-Pentadecanoylglycerophosphoethanolamine (C15:0 Pe) [extracellular] -> 1-Pentadecanoylglycerophosphoethanolamine (C15:0 Pe) [cytosol]
   Evidence: PMID 10856719

3989. Transport of 1-Hexadecenoylglycerophosphoethanolamine (C16:1 Pe, Delta 9) (MAR11617), EC 7.6.2.1
   ATP [cytosol] + H2O [cytosol] + 1-Hexadecenoylglycerophosphoethanolamine (C16:1 Pe, Delta 9) [cytosol] -> ADP [cytosol] + H+ [cytosol] + Pi [cytosol] + 1-Hexadecenoylglycerophosphoethanolamine (C16:1 Pe, Delta 9) [extracellular]
   Genes: ATP11A or ATP11C
   Evidence: PMID 25947375

3990. transport of 1-Hexadecenoylglycerophosphoethanolamine (cytosol to extracellular) (MAR11684), EC 7.6.2.2, 7.6.2.1
   1-Hexadecenoylglycerophosphoethanolamine (C16:1 Pe, Delta 9) [extracellular] -> 1-Hexadecenoylglycerophosphoethanolamine (C16:1 Pe, Delta 9) [cytosol]
   Evidence: PMID 10856719

3991. Transport of 1-Heptadecanoylglycerophosphoethanolamine (C17:0 Pe) (MAR11618), EC 7.6.2.1
   ATP [cytosol] + H2O [cytosol] + 1-Heptadecanoylglycerophosphoethanolamine (C17:0 Pe) [cytosol] -> ADP [cytosol] + H+ [cytosol] + Pi [cytosol] + 1-Heptadecanoylglycerophosphoethanolamine (C17:0 Pe) [extracellular]
   Genes: ATP11A or ATP11C
   Evidence: PMID 25947375

3992. Transport of 1-Heptadecanoylglycerophosphoethanolamine (C17:0 Pe), Vescicular (MAR11685), EC 7.6.2.2, 7.6.2.1
   1-Heptadecanoylglycerophosphoethanolamine (C17:0 Pe) [extracellular] -> 1-Heptadecanoylglycerophosphoethanolamine (C17:0 Pe) [cytosol]
   Evidence: PMID 10856719

3993. 1-Eicosatrienoylglycerophosphoethanolamine (Delta 11, 14, 17), Lpe (20:3) (MAR11619), EC 7.6.2.1
   ATP [cytosol] + H2O [cytosol] + 1-Eicosatrienoylglycerophosphoethanolamine (Delta 11, 14, 17), Lpe (20:3) [cytosol] -> ADP [cytosol] + H+ [cytosol] + Pi [cytosol] + 1-Eicosatrienoylglycerophosphoethanolamine (Delta 11, 14, 17), Lpe (20:3) [extracellular]
   Genes: ATP11A or ATP11C
   Evidence: PMID 25947375

3994. transport of 1-Eicosatrienoylglycerophosphoethanolami... (cytosol to extracellular) (MAR11686), EC 7.6.2.2, 7.6.2.1
   1-Eicosatrienoylglycerophosphoethanolamine (Delta 11, 14, 17), Lpe (20:3) [extracellular] -> 1-Eicosatrienoylglycerophosphoethanolamine (Delta 11, 14, 17), Lpe (20:3) [cytosol]
   Evidence: PMID 10856719

3995. transport of 1-Docosahexenoylglyceroethanolamine... (cytosol to extracellular) (MAR11620), EC 7.6.2.1
   ATP [cytosol] + H2O [cytosol] + 1-Docosahexenoylglyceroethanolamine (Delta 4, 7, 10, 13, 16, 19), Lpe (22:6) [cytosol] -> ADP [cytosol] + H+ [cytosol] + Pi [cytosol] + 1-Docosahexenoylglyceroethanolamine (Delta 4, 7, 10, 13, 16, 19), Lpe (22:6) [extracellular]
   Genes: ATP11A or ATP11C
   Evidence: PMID 25947375

3996. ABC-type xenobiotic transporter (MAR11687), EC 7.6.2.2, 7.6.2.1
   1-Docosahexenoylglyceroethanolamine (Delta 4, 7, 10, 13, 16, 19), Lpe (22:6) [extracellular] -> 1-Docosahexenoylglyceroethanolamine (Delta 4, 7, 10, 13, 16, 19), Lpe (22:6) [cytosol]
   Evidence: PMID 10856719

3997. Transport of 2-Linoleoylglycerophosphoethanolamine (MAR11621), EC 7.6.2.1
   ATP [cytosol] + H2O [cytosol] + 2-Linoleoylglycerophosphoethanolamine [cytosol] -> ADP [cytosol] + H+ [cytosol] + Pi [cytosol] + 2-Linoleoylglycerophosphoethanolamine [extracellular]
   Genes: ATP11A or ATP11C
   Evidence: PMID 25947375

3998. Transport of 2-Linoleoylglycerophosphoethanolamine, Vescicular (MAR11688), EC 7.6.2.2, 7.6.2.1
   2-Linoleoylglycerophosphoethanolamine [extracellular] -> 2-Linoleoylglycerophosphoethanolamine [cytosol]
   Evidence: PMID 10856719

3999. Transport of 1-Arachidonoyl-Sn-Glycero-3-Phosphoethanolamine (MAR11622), EC 7.6.2.1
   ATP [cytosol] + H2O [cytosol] + 1-Arachidonoyl-Sn-Glycero-3-Phosphoethanolamine [cytosol] -> ADP [cytosol] + H+ [cytosol] + Pi [cytosol] + 1-Arachidonoyl-Sn-Glycero-3-Phosphoethanolamine [extracellular]
   Genes: ATP11A or ATP11C
   Evidence: PMID 25947375

4000. Transport of 1-Arachidonoyl-Sn-Glycero-3-Phosphoethanolamine, Vescicular (MAR11689), EC 7.6.2.2, 7.6.2.1
   1-Arachidonoyl-Sn-Glycero-3-Phosphoethanolamine [extracellular] -> 1-Arachidonoyl-Sn-Glycero-3-Phosphoethanolamine [cytosol]
   Evidence: PMID 10856719

4001. Transport of 1-Dihomo-Linolenoylglycerophosphoethanolamine (20:3, Delta 8, 11, 14) (MAR11623), EC 7.6.2.1
   ATP [cytosol] + H2O [cytosol] + 1-Dihomo-Linolenoylglycerophosphoethanolamine (20:3, Delta 8, 11, 14) [cytosol] -> ADP [cytosol] + H+ [cytosol] + Pi [cytosol] + 1-Dihomo-Linolenoylglycerophosphoethanolamine (20:3, Delta 8, 11, 14) [extracellular]
   Genes: ATP11A or ATP11C
   Evidence: PMID 25947375

4002. ABC-type xenobiotic transporter (MAR11690), EC 7.6.2.2, 7.6.2.1
   1-Dihomo-Linolenoylglycerophosphoethanolamine (20:3, Delta 8, 11, 14) [extracellular] -> 1-Dihomo-Linolenoylglycerophosphoethanolamine (20:3, Delta 8, 11, 14) [cytosol]
   Evidence: PMID 10856719

4003. Transport of 1-Linoleoylglycerophosphoethanolamine (Delta 9, 12) (MAR11624), EC 7.6.2.1
   ATP [cytosol] + H2O [cytosol] + 1-Linoleoylglycerophosphoethanolamine (Delta 9,12) [cytosol] -> ADP [cytosol] + H+ [cytosol] + Pi [cytosol] + 1-Linoleoylglycerophosphoethanolamine (Delta 9,12) [extracellular]
   Genes: ATP11A or ATP11C
   Evidence: PMID 25947375

4004. Transport of 1-Linoleoylglycerophosphoethanolamine (Delta 9, 12), Vescicular (MAR11691), EC 7.6.2.2, 7.6.2.1
   1-Linoleoylglycerophosphoethanolamine (Delta 9,12) [extracellular] -> 1-Linoleoylglycerophosphoethanolamine (Delta 9,12) [cytosol]
   Evidence: PMID 10856719

4005. Transport of 1-Palmitoylglycerophosphoethanolamine (MAR11625), EC 7.6.2.1
   ATP [cytosol] + H2O [cytosol] + 1-Palmitoylglycerophosphoethanolamine [cytosol] -> ADP [cytosol] + H+ [cytosol] + Pi [cytosol] + 1-Palmitoylglycerophosphoethanolamine [extracellular]
   Genes: ATP11A or ATP11C
   Evidence: PMID 25947375

4006. Transport of 1-Palmitoylglycerophosphoethanolamine, Vescicular (MAR11693), EC 7.6.2.1
   1-Palmitoylglycerophosphoethanolamine [extracellular] -> 1-Palmitoylglycerophosphoethanolamine [cytosol]
   Evidence: PMID 10856719

4007. Transport of 1-Oleoylglycerophosphoethanolamine (Delta 9) (MAR11626), EC 7.6.2.1
   ATP [cytosol] + H2O [cytosol] + 1-Oleoylglycerophosphoethanolamine (Delta 9) [cytosol] -> ADP [cytosol] + H+ [cytosol] + Pi [cytosol] + 1-Oleoylglycerophosphoethanolamine (Delta 9) [extracellular]
   Genes: ATP11A or ATP11C
   Evidence: PMID 25947375

4008. Transport of 1-Oleoylglycerophosphoethanolamine (Delta 9), Vescicular (MAR11692), EC 7.6.2.1
   1-Oleoylglycerophosphoethanolamine (Delta 9) [extracellular] -> 1-Oleoylglycerophosphoethanolamine (Delta 9) [cytosol]
   Evidence: PMID 10856719

4009. Transport of 1-Palmitoylglycerophosphocholine (MAR11627), EC 7.6.2.2, 7.6.2.1
   ATP [cytosol] + H2O [cytosol] + 1-Palmitoylglycerophosphocholine [cytosol] -> ADP [cytosol] + H+ [cytosol] + Pi [cytosol] + 1-Palmitoylglycerophosphocholine [extracellular]
   Genes: ABCB4 or ATP8B1 or ATP8B2 or ABCA1 or ATP10A
   Evidence: PMID 9070263, 11355874, 25947375

4010. Transport of 1-Palmitoylglycerophosphocholine, Vescicular (MAR11677), EC 7.6.2.2, 7.6.2.1
   1-Palmitoylglycerophosphocholine [extracellular] -> 1-Palmitoylglycerophosphocholine [cytosol]
   Evidence: PMID 10856719

4011. Transport of 1-Stearoylglycerophosphoethanolamine (MAR11628), EC 7.6.2.1
   ATP [cytosol] + H2O [cytosol] + 1-Stearoylglycerophosphoethanolamine [cytosol] -> ADP [cytosol] + H+ [cytosol] + Pi [cytosol] + 1-Stearoylglycerophosphoethanolamine [extracellular]
   Genes: ATP11A or ATP11C
   Evidence: PMID 25947375

4012. Transport of 1-Stearoylglycerophosphoethanolamine, Vescicular (MAR11694), EC 7.6.2.1
   1-Stearoylglycerophosphoethanolamine [extracellular] -> 1-Stearoylglycerophosphoethanolamine [cytosol]
   Evidence: PMID 10856719

4013. Facilitated Diffusion via Aquaporin into Extracellular Space (MAR11775), EC 7.6.2.2
   methylamine [cytosol] <-> methylamine [extracellular]
   Genes: AQP8
   Evidence: PMID 15948717

4014. Rh (methylamine) (MAR11803)
   H+ [cytosol] + methylamine [extracellular] <-> H+ [extracellular] + methylamine [cytosol]
   Genes: RHBG or RHCG

4015. Uptake via Octn2 Transporter into Extracellular Space (MAR11808)
   hexadecenoylcarnitine(9) [extracellular] + Na+ [extracellular] -> hexadecenoylcarnitine(9) [cytosol] + Na+ [cytosol]
   Genes: SLC1A5 or SLC22A5
   Evidence: PMID 9685390, 11306651

4016. Passive Diffusion into Extracellular Space (MAR11948)
   hexadecenoylcarnitine(9) [cytosol] <-> hexadecenoylcarnitine(9) [extracellular]
   Evidence: PMID 26037250

4017. Transport As Vitamin D (MAR11815)
   calcitriol [extracellular] -> calcitriol [cytosol]
   Genes: SCARB1 or CD36

4018. Assumed Passive Diffusion into Extracellular Space (MAR11964)
   calcitriol [cytosol] -> calcitriol [extracellular]